One subsystem of Heriocheircanceri (maureencarey/paradigm), a genome-scale metabolic model of an organism or community that the file does not name: 3 reactions.
The model file names no subsystems; reactions are grouped by the subsystem or pathway that their identifiers have in BiGG, VMH, KEGG or MetaCyc, so a group may be only a fragment of its pathway.

reaction | equation | compartment | EC | gene rule | PMID
Asparagine synthetase | L-Aspartate + ATP + Ammonium -> AMP + L-Asparagine + H+ + Diphosphate | cytosol | 6.3.5.4, 6.3.1.1 | - | -
Asparagine synthase (glutamine-hydrolysing) | L-Aspartate + ATP + L-Glutamine + H2O -> AMP + L-Asparagine + L-Glutamate + H+ + Diphosphate | cytosol | 6.3.5.4 | - | -
L-alanine transaminase | 2-Oxoglutarate + L-Alanine -> L-Glutamate + Pyruvate | cytosol | 2.6.1.2 | - | -

Subsystem: Alanine and Aspartate Metabolism